Metabolic pathways - Planococcus shixiaomingii (part 2 of 7)
KEGG pathway pshx01100
Organism: Planococcus shixiaomingii (Prokaryotes > Bacteria > Bacilli > Planococcus)
Projected from a reference pathway through KEGG orthologs, so not all of it need apply to this organism.
Only part of this genome's gene assignments is listed here.

[Histidine biosynthesis, PRPP => histidine (module M00026, complete in this genome)]
(3) Phosphoribosyl-AMP <=> 5-(5-Phospho-D-ribosylaminoformimino)-1-(5-phosphoribosyl)-imidazole-4-carboxamide. Phosphoribosyl-AMP + H2O <=> 5-(5-Phospho-D-ribosylaminoformimino)-1-(5-phosphoribosyl)-imidazole-4-carboxamide (R04037, EC 3.5.4.19). Catalysed by phosphoribosyl-AMP cyclohydrolase / phosphoribosyl-ATP pyrophosphohydrolase: hisIE.
(4) 5-(5-Phospho-D-ribosylaminoformimino)-1-(5-phosphoribosyl)-imidazole-4-carboxamide <=> N-(5'-Phospho-D-1'-ribulosylformimino)-5-amino-1-(5''-phospho-D-ribosyl)-4-imidazolecarboxamide (R04640, EC 5.3.1.16). Catalysed by phosphoribosylformimino-5-aminoimidazole carboxamide ribotide isomerase: hisA (QWY21_06135).
(5) N-(5'-Phospho-D-1'-ribulosylformimino)-5-amino-1-(5''-phospho-D-ribosyl)-4-imidazolecarboxamide <=> D-erythro-1-(Imidazol-4-yl)glycerol 3-phosphate. N-(5'-Phospho-D-1'-ribulosylformimino)-5-amino-1-(5''-phospho-D-ribosyl)-4-imidazolecarboxamide + L-Glutamine <=> D-erythro-1-(Imidazol-4-yl)glycerol 3-phosphate + 1-(5'-Phosphoribosyl)-5-amino-4-imidazolecarboxamide + L-Glutamate (R04558, EC 4.3.2.10). Catalysed by imidazole glycerol-phosphate synthase subunit HisF: hisF (QWY21_06140); imidazole glycerol-phosphate synthase subunit HisH: hisH (QWY21_06130).
(6) D-erythro-1-(Imidazol-4-yl)glycerol 3-phosphate <=> 3-(Imidazol-4-yl)-2-oxopropyl phosphate. D-erythro-1-(Imidazol-4-yl)glycerol 3-phosphate <=> 3-(Imidazol-4-yl)-2-oxopropyl phosphate + H2O (R03457, EC 4.2.1.19). Catalysed by imidazoleglycerol-phosphate dehydratase: hisB (QWY21_06125).
(7) 3-(Imidazol-4-yl)-2-oxopropyl phosphate <=> L-Histidinol phosphate. L-Histidinol phosphate + 2-Oxoglutarate <=> 3-(Imidazol-4-yl)-2-oxopropyl phosphate + L-Glutamate (R03243, EC 2.6.1.9). Catalysed by histidinol-phosphate aminotransferase: hisC (QWY21_01385).
(8) L-Histidinol phosphate <=> L-Histidinol. L-Histidinol phosphate + H2O <=> L-Histidinol + Orthophosphate (R03013, EC 3.1.3.15). Catalysed by histidinol-phosphatase (PHP family): hisJ (QWY21_07215).
(9) L-Histidinol <=> L-Histidinal. L-Histidinol + NAD+ <=> L-Histidinal + NADH + H+ (R03012, EC 1.1.1.23). Catalysed by histidinol dehydrogenase: hisD (QWY21_06120).
(10) L-Histidinal <=> L-Histidine. L-Histidinal + H2O + NAD+ <=> L-Histidine + NADH + H+ (R01163, EC 1.1.1.23). Catalysed by histidinol dehydrogenase: hisD.

[Lysine biosynthesis, acetyl-DAP pathway, aspartate => lysine (module M00525, complete in this genome)]
(1) L-Aspartate <=> 4-Phospho-L-aspartate. ATP + L-Aspartate <=> ADP + 4-Phospho-L-aspartate (R00480, EC 2.7.2.4). Catalysed by aspartate kinase: QWY21_07655, QWY21_14135.
(2) 4-Phospho-L-aspartate <=> L-Aspartate 4-semialdehyde. L-Aspartate 4-semialdehyde + Orthophosphate + NADP+ <=> 4-Phospho-L-aspartate + NADPH + H+ (R02291, EC 1.2.1.11). Catalysed by aspartate-semialdehyde dehydrogenase: QWY21_12565.
(3) L-Aspartate 4-semialdehyde <=> (2S,4S)-4-Hydroxy-2,3,4,5-tetrahydrodipicolinate. L-Aspartate 4-semialdehyde + Pyruvate <=> (2S,4S)-4-Hydroxy-2,3,4,5-tetrahydrodipicolinate + H2O (R10147, EC 4.3.3.7). Catalysed by 4-hydroxy-tetrahydrodipicolinate synthase: dapA (QWY21_17195).
(4) (2S,4S)-4-Hydroxy-2,3,4,5-tetrahydrodipicolinate <=> 2,3,4,5-Tetrahydrodipicolinate. 2,3,4,5-Tetrahydrodipicolinate + NAD+ + H2O <=> (2S,4S)-4-Hydroxy-2,3,4,5-tetrahydrodipicolinate + NADH + H+ (R04198, EC 1.17.1.8). Catalysed by 4-hydroxy-tetrahydrodipicolinate reductase: dapB (QWY21_11815). Alternatively: 2,3,4,5-Tetrahydrodipicolinate + NADP+ + H2O <=> (2S,4S)-4-Hydroxy-2,3,4,5-tetrahydrodipicolinate + NADPH + H+ (R04199, EC 1.17.1.8). Catalysed by 4-hydroxy-tetrahydrodipicolinate reductase: dapB.
(5) 2,3,4,5-Tetrahydrodipicolinate <=> N-Acetyl-L-2-amino-6-oxopimelate. 2,3,4,5-Tetrahydrodipicolinate + Acetyl-CoA + H2O <=> N-Acetyl-L-2-amino-6-oxopimelate + CoA (R04364, EC 2.3.1.89). Catalysed by tetrahydrodipicolinate N-acetyltransferase: dapD (QWY21_13485).
(6) N-Acetyl-L-2-amino-6-oxopimelate <=> N6-Acetyl-LL-2,6-diaminoheptanedioate. N6-Acetyl-LL-2,6-diaminoheptanedioate + 2-Oxoglutarate <=> N-Acetyl-L-2-amino-6-oxopimelate + L-Glutamate (R04467, EC 2.6.1.-). Catalysed by aminotransferase: QWY21_15395.
(7) N6-Acetyl-LL-2,6-diaminoheptanedioate <=> LL-2,6-Diaminoheptanedioate. N6-Acetyl-LL-2,6-diaminoheptanedioate + H2O <=> Acetate + LL-2,6-Diaminoheptanedioate (R02733, EC 3.5.1.47). Catalysed by N-acetyldiaminopimelate deacetylase: QWY21_13480.
(8) LL-2,6-Diaminoheptanedioate <=> meso-2,6-Diaminoheptanedioate (R02735, EC 5.1.1.7). Catalysed by diaminopimelate epimerase: dapF (QWY21_11450).
(9) meso-2,6-Diaminoheptanedioate <=> L-Lysine. meso-2,6-Diaminoheptanedioate <=> L-Lysine + CO2 (R00451, EC 4.1.1.20). Catalysed by diaminopimelate decarboxylase: lysA (QWY21_12080).

[Catechol meta-cleavage, catechol => acetyl-CoA / 4-methylcatechol => propanoyl-CoA (module M00569, complete in this genome)]
(1) Catechol <=> 2-Hydroxymuconate semialdehyde. Catechol + Oxygen <=> 2-Hydroxymuconate semialdehyde (R00816, EC 1.13.11.2). Catalysed by catechol 2,3-dioxygenase: QWY21_02070, QWY21_06520.
(2) 2-Hydroxymuconate semialdehyde <=> 2-Hydroxymuconate. Reaction R02762.
(3) 2-Hydroxymuconate <=> gamma-Oxalocrotonate (R03966, EC 5.3.2.6). Catalysed by 4-oxalocrotonate tautomerase: QWY21_15820.
(4) gamma-Oxalocrotonate <=> 2-Hydroxy-2,4-pentadienoate. Reaction R02602.
* Alternative to steps 2-4: 2-Hydroxymuconate semialdehyde <=> 2-Hydroxy-2,4-pentadienoate. 2-Hydroxy-2,4-pentadienoate + Formate <=> 2-Hydroxymuconate semialdehyde + H2O (R02604, EC 3.7.1.9). Catalysed by 2-hydroxymuconate-semialdehyde hydrolase: QWY21_10800, QWY21_10890, QWY21_17760.
(5) 2-Hydroxy-2,4-pentadienoate <=> 4-Hydroxy-2-oxopentanoate. 2-Hydroxy-2,4-pentadienoate + H2O <=> 4-Hydroxy-2-oxopentanoate (R02601, EC 4.2.1.80). Catalysed by 2-keto-4-pentenoate hydratase: QWY21_10870, QWY21_17785.
(6) 4-Hydroxy-2-oxopentanoate <=> Pyruvate + Acetaldehyde. Acetaldehyde + Pyruvate <=> 4-Hydroxy-2-oxopentanoate (R00750, EC 4.1.3.39). Catalysed by 4-hydroxy 2-oxovalerate aldolase: dmpG (QWY21_10860), dmpG (QWY21_17795).
(7) Acetaldehyde <=> Acetyl-CoA. Acetaldehyde + CoA + NAD+ <=> Acetyl-CoA + NADH + H+ (R00228, EC 1.2.1.10). Catalysed by acetaldehyde/propanal dehydrogenase: QWY21_10865, QWY21_17790.
(8) New starting compound: 4-Methylcatechol <=> 2-Hydroxy-5-methyl-cis,cis-muconic semialdehyde. 4-Methylcatechol + Oxygen <=> 2-Hydroxy-5-methyl-cis,cis-muconic semialdehyde (R05295, EC 1.13.11.2). Catalysed by catechol 2,3-dioxygenase: QWY21_02070, QWY21_06520.
(9) 2-Hydroxy-5-methyl-cis,cis-muconic semialdehyde <=> 2-Hydroxy-5-methyl-cis,cis-muconate. Reaction R05353.
(10) 2-Hydroxy-5-methyl-cis,cis-muconate <=> 2-Oxo-5-methyl-cis-muconate (R05389, EC 5.3.2.6). Catalysed by 4-oxalocrotonate tautomerase: QWY21_15820.
(11) 2-Oxo-5-methyl-cis-muconate <=> 2-Hydroxy-cis-hex-2,4-dienoate. Reaction R05374.
* Alternative to steps 9-11: 2-Hydroxy-5-methyl-cis,cis-muconic semialdehyde <=> 2-Hydroxy-cis-hex-2,4-dienoate. 2-Hydroxy-5-methyl-cis,cis-muconic semialdehyde + H2O <=> Formate + 2-Hydroxy-cis-hex-2,4-dienoate (R05865, EC 3.7.1.9). Catalysed by 2-hydroxymuconate-semialdehyde hydrolase: QWY21_10800, QWY21_10890, QWY21_17760.
(12) 2-Hydroxy-cis-hex-2,4-dienoate <=> 4-Hydroxy-2-oxohexanoic acid. Reaction R05864.
(13) 4-Hydroxy-2-oxohexanoic acid <=> Pyruvate + Propanal. Reaction R05298.
(14) Propanal <=> Propanoyl-CoA. Propanal + NAD+ + CoA <=> Propanoyl-CoA + NADH + H+ (R09097, EC 1.2.1.87). Catalysed by acetaldehyde/propanal dehydrogenase: QWY21_10865, QWY21_17790.

[Riboflavin biosynthesis, plants and bacteria, GTP => riboflavin/FMN/FAD (module M00125, complete in this genome)]
(1) GTP <=> 2,5-Diamino-6-(5-phospho-D-ribosylamino)pyrimidin-4(3H)-one. GTP + 4 H2O <=> Formate + 2,5-Diamino-6-(5-phospho-D-ribosylamino)pyrimidin-4(3H)-one + 2 Orthophosphate (R00425, EC 3.5.4.25). Catalysed by GTP cyclohydrolase II: QWY21_01420; 3,4-dihydroxy 2-butanone 4-phosphate synthase / GTP cyclohydrolase II: QWY21_16730.
(2) 2,5-Diamino-6-(5-phospho-D-ribosylamino)pyrimidin-4(3H)-one <=> 5-Amino-6-(5'-phosphoribosylamino)uracil. 2,5-Diamino-6-(5-phospho-D-ribosylamino)pyrimidin-4(3H)-one + H2O <=> 5-Amino-6-(5'-phosphoribosylamino)uracil + Ammonia (R03459, EC 3.5.4.26). Catalysed by diaminohydroxyphosphoribosylaminopyrimidine deaminase / 5-amino-6-(5-phosphoribosylamino)uracil reductase: ribD (QWY21_01415).
(3) 5-Amino-6-(5'-phosphoribosylamino)uracil <=> 5-Amino-6-(5'-phospho-D-ribitylamino)uracil. 5-Amino-6-(5'-phospho-D-ribitylamino)uracil + NADP+ <=> 5-Amino-6-(5'-phosphoribosylamino)uracil + NADPH + H+ (R03458, EC 1.1.1.193). Catalysed by diaminohydroxyphosphoribosylaminopyrimidine deaminase / 5-amino-6-(5-phosphoribosylamino)uracil reductase: ribD.
(4) 5-Amino-6-(5'-phospho-D-ribitylamino)uracil <=> 5-Amino-6-(1-D-ribitylamino)uracil. 5-Amino-6-(5'-phospho-D-ribitylamino)uracil + H2O <=> 5-Amino-6-(1-D-ribitylamino)uracil + Orthophosphate (R07280, EC 3.1.3.104). Catalysed by 5-amino-6-(5-phospho-D-ribitylamino)uracil phosphatase: QWY21_13875.
(5) New starting compound: D-Ribulose 5-phosphate <=> L-3,4-Dihydroxybutan-2-one 4-phosphate. D-Ribulose 5-phosphate <=> L-3,4-Dihydroxybutan-2-one 4-phosphate + Formate (R07281, EC 4.1.99.12). Catalysed by 3,4-dihydroxy 2-butanone 4-phosphate synthase / GTP cyclohydrolase II: QWY21_16730.
(6) 5-Amino-6-(1-D-ribitylamino)uracil + L-3,4-Dihydroxybutan-2-one 4-phosphate <=> 6,7-Dimethyl-8-(D-ribityl)lumazine. 5-Amino-6-(1-D-ribitylamino)uracil + L-3,4-Dihydroxybutan-2-one 4-phosphate <=> 6,7-Dimethyl-8-(D-ribityl)lumazine + 2 H2O + Orthophosphate (R04457, EC 2.5.1.78). Catalysed by 6,7-dimethyl-8-ribityllumazine synthase: ribE (QWY21_16725).
(7) 6,7-Dimethyl-8-(D-ribityl)lumazine <=> Riboflavin. 2 6,7-Dimethyl-8-(D-ribityl)lumazine <=> Riboflavin + 5-Amino-6-(1-D-ribitylamino)uracil (R00066, EC 2.5.1.9). Catalysed by riboflavin synthase: ribE (QWY21_16735).
(8) Riboflavin <=> FMN. ATP + Riboflavin <=> ADP + FMN (R00549, EC 2.7.1.26). Catalysed by riboflavin kinase / FMN adenylyltransferase: QWY21_10850, QWY21_12585, QWY21_17800.
(9) FMN <=> FAD. ATP + FMN <=> Diphosphate + FAD (R00161, EC 2.7.7.2). Catalysed by riboflavin kinase / FMN adenylyltransferase: QWY21_10850, QWY21_12585, QWY21_17800.

[Gluconeogenesis, oxaloacetate => fructose-6P (module M00003, complete in this genome)]
(1) Oxaloacetate <=> Phosphoenolpyruvate. ATP + Oxaloacetate <=> ADP + Phosphoenolpyruvate + CO2 (R00341, EC 4.1.1.49). Catalysed by phosphoenolpyruvate carboxykinase (ATP): pckA (QWY21_06970).
(2) Phosphoenolpyruvate <=> 2-Phospho-D-glycerate. Reaction R00658 (eno), as in step 9 of module M00001.
(3) 2-Phospho-D-glycerate <=> 3-Phospho-D-glycerate. Reaction R01518 (QWY21_01115, QWY21_16715, gpmI), as in step 8 of module M00001.
(4) 3-Phospho-D-glycerate <=> 3-Phospho-D-glyceroyl phosphate. Reaction R01512 (QWY21_06220), as in step 7 of module M00001.
(5) 3-Phospho-D-glyceroyl phosphate <=> D-Glyceraldehyde 3-phosphate. Reaction R01061 (gap, QWY21_07475), as in step 6 of module M00001. Alternatively: Reaction R01063 (QWY21_07475), as in step 6 of module M00001.
(6) D-Glyceraldehyde 3-phosphate <=> Glycerone phosphate. Reaction R01015 (tpiA), as in step 5 of module M00001.
(7) Glycerone phosphate + D-Glyceraldehyde 3-phosphate <=> D-Fructose 1,6-bisphosphate. Reaction R01068 (QWY21_04205, QWY21_15660), as in step 4 of module M00001.
(8) D-Fructose 1,6-bisphosphate <=> D-Fructose 6-phosphate. D-Fructose 1,6-bisphosphate + H2O <=> D-Fructose 6-phosphate + Orthophosphate (R00762, EC 3.1.3.11). Catalysed by fructose-1,6-bisphosphatase II: glpX (QWY21_15645); fructose-1,6-bisphosphatase III: QWY21_09725.

[Menaquinone biosynthesis, chorismate (+ polyprenyl-PP) => menaquinol (module M00116, complete in this genome)]
(1) Chorismate <=> Isochorismate (R01717, EC 5.4.4.2). Catalysed by menaquinone-specific isochorismate synthase: QWY21_06885.
(2) Isochorismate <=> 2-Succinyl-5-enolpyruvyl-6-hydroxy-3-cyclohexene-1-carboxylate. Isochorismate + 2-Oxoglutarate <=> 2-Succinyl-5-enolpyruvyl-6-hydroxy-3-cyclohexene-1-carboxylate + CO2 (R08165, EC 2.2.1.9). Catalysed by 2-succinyl-5-enolpyruvyl-6-hydroxy-3-cyclohexene-1-carboxylate synthase: menD (QWY21_06890).
(3) 2-Succinyl-5-enolpyruvyl-6-hydroxy-3-cyclohexene-1-carboxylate <=> (1R,6R)-6-Hydroxy-2-succinylcyclohexa-2,4-diene-1-carboxylate. 2-Succinyl-5-enolpyruvyl-6-hydroxy-3-cyclohexene-1-carboxylate <=> (1R,6R)-6-Hydroxy-2-succinylcyclohexa-2,4-diene-1-carboxylate + Pyruvate (R08166, EC 4.2.99.20). Catalysed by 2-succinyl-6-hydroxy-2,4-cyclohexadiene-1-carboxylate synthase: menH (QWY21_06895).
(4) (1R,6R)-6-Hydroxy-2-succinylcyclohexa-2,4-diene-1-carboxylate <=> 2-Succinylbenzoate. 2-Succinylbenzoate + H2O <=> (1R,6R)-6-Hydroxy-2-succinylcyclohexa-2,4-diene-1-carboxylate (R04031, EC 4.2.1.113). Catalysed by o-succinylbenzoate synthase: menC (QWY21_04015), menC (QWY21_06910).
(5) 2-Succinylbenzoate <=> 2-Succinylbenzoyl-CoA. ATP + 2-Succinylbenzoate + CoA <=> AMP + Diphosphate + 2-Succinylbenzoyl-CoA (R04030, EC 6.2.1.26). Catalysed by o-succinylbenzoate---CoA ligase: QWY21_06905.
(6) 2-Succinylbenzoyl-CoA <=> 1,4-Dihydroxy-2-naphthoyl-CoA. 2-Succinylbenzoyl-CoA <=> 1,4-Dihydroxy-2-naphthoyl-CoA + H2O (R07263, EC 4.1.3.36). Catalysed by naphthoate synthase: menB (QWY21_06900).
(7) 1,4-Dihydroxy-2-naphthoyl-CoA <=> 1,4-Dihydroxy-2-naphthoate. 1,4-Dihydroxy-2-naphthoyl-CoA + H2O <=> 1,4-Dihydroxy-2-naphthoate + CoA (R07262, EC 3.1.2.28). Catalysed by 1,4-dihydroxy-2-naphthoyl-CoA hydrolase: QWY21_01515.
(8) 1,4-Dihydroxy-2-naphthoate + all-trans-Polyprenyl diphosphate <=> Demethylmenaquinol. all-trans-Polyprenyl diphosphate + 1,4-Dihydroxy-2-naphthoate <=> Demethylmenaquinol + Diphosphate + CO2 (R10757, EC 2.5.1.74). Catalysed by 1,4-dihydroxy-2-naphthoate polyprenyltransferase: QWY21_09995.
(9) Demethylmenaquinol <=> Menaquinol. Demethylmenaquinol + S-Adenosyl-L-methionine <=> Menaquinol + S-Adenosyl-L-homocysteine (R09736, EC 2.1.1.163). Catalysed by demethylmenaquinone methyltransferase / 2-methoxy-6-polyprenyl-1,4-benzoquinol methylase: QWY21_11905.

[C5 isoprenoid biosynthesis, non-mevalonate pathway (module M00096, complete in this genome)]
(1) D-Glyceraldehyde 3-phosphate + Pyruvate <=> 1-Deoxy-D-xylulose 5-phosphate. Pyruvate + D-Glyceraldehyde 3-phosphate <=> 1-Deoxy-D-xylulose 5-phosphate + CO2 (R05636, EC 2.2.1.7). Catalysed by 1-deoxy-D-xylulose-5-phosphate synthase: dxs (QWY21_08635).
(2) 1-Deoxy-D-xylulose 5-phosphate <=> 2-C-Methyl-D-erythritol 4-phosphate. 2-C-Methyl-D-erythritol 4-phosphate + NADP+ <=> 1-Deoxy-D-xylulose 5-phosphate + NADPH + H+ (R05688, EC 1.1.1.267). Catalysed by 1-deoxy-D-xylulose-5-phosphate reductoisomerase: dxr (QWY21_12645).
(3) 2-C-Methyl-D-erythritol 4-phosphate <=> 4-(Cytidine 5'-diphospho)-2-C-methyl-D-erythritol. 2-C-Methyl-D-erythritol 4-phosphate + CTP <=> 4-(Cytidine 5'-diphospho)-2-C-methyl-D-erythritol + Diphosphate (R05633, EC 2.7.7.60). Catalysed by 2-C-methyl-D-erythritol 4-phosphate cytidylyltransferase: ispD (QWY21_00510).
(4) 4-(Cytidine 5'-diphospho)-2-C-methyl-D-erythritol <=> 2-Phospho-4-(cytidine 5'-diphospho)-2-C-methyl-D-erythritol. 4-(Cytidine 5'-diphospho)-2-C-methyl-D-erythritol + ATP <=> 2-Phospho-4-(cytidine 5'-diphospho)-2-C-methyl-D-erythritol + ADP (R05634, EC 2.7.1.148). Catalysed by 4-diphosphocytidyl-2-C-methyl-D-erythritol kinase: ispE (QWY21_00250).
(5) 2-Phospho-4-(cytidine 5'-diphospho)-2-C-methyl-D-erythritol <=> 2-C-Methyl-D-erythritol 2,4-cyclodiphosphate. 2-Phospho-4-(cytidine 5'-diphospho)-2-C-methyl-D-erythritol <=> 2-C-Methyl-D-erythritol 2,4-cyclodiphosphate + CMP (R05637, EC 4.6.1.12). Catalysed by 2-C-methyl-D-erythritol 2,4-cyclodiphosphate synthase: ispF (QWY21_00515).
(6) 2-C-Methyl-D-erythritol 2,4-cyclodiphosphate <=> 1-Hydroxy-2-methyl-2-butenyl 4-diphosphate. 2-C-Methyl-D-erythritol 2,4-cyclodiphosphate + 2 Reduced ferredoxin <=> 1-Hydroxy-2-methyl-2-butenyl 4-diphosphate + H2O + 2 Oxidized ferredoxin (R08689, EC 1.17.7.1). Catalysed by (E)-4-hydroxy-3-methylbut-2-enyl-diphosphate synthase: ispG (QWY21_08425). Alternatively: 1-Hydroxy-2-methyl-2-butenyl 4-diphosphate + H2O + Oxidized flavodoxin <=> 2-C-Methyl-D-erythritol 2,4-cyclodiphosphate + Reduced flavodoxin (R10859, EC 1.17.7.3). Catalysed by (E)-4-hydroxy-3-methylbut-2-enyl-diphosphate synthase: ispG.
(7) 1-Hydroxy-2-methyl-2-butenyl 4-diphosphate <=> Isopentenyl diphosphate. 1-Hydroxy-2-methyl-2-butenyl 4-diphosphate + 2 Reduced ferredoxin + 2 H+ <=> Isopentenyl diphosphate + 2 Oxidized ferredoxin + H2O (R05884, EC 1.17.7.4). Catalysed by 4-hydroxy-3-methylbut-2-en-1-yl diphosphate reductase: QWY21_08390.
(8) Isopentenyl diphosphate <=> Dimethylallyl diphosphate (R01123, EC 5.3.3.2). Catalysed by isopentenyl-diphosphate Delta-isomerase: fni (QWY21_11950).

[Heme biosynthesis, bacteria, glutamyl-tRNA => coproporphyrin III => heme (module M00926, complete in this genome)]
(1) L-Glutamyl-tRNA(Glu) <=> (S)-4-Amino-5-oxopentanoate. L-Glutamyl-tRNA(Glu) + NADPH + H+ <=> (S)-4-Amino-5-oxopentanoate + tRNA(Glu) + NADP+ (R04109, EC 1.2.1.70). Catalysed by glutamyl-tRNA reductase: hemA (QWY21_07760).
(2) (S)-4-Amino-5-oxopentanoate <=> 5-Aminolevulinate. 5-Aminolevulinate <=> (S)-4-Amino-5-oxopentanoate (R02272, EC 5.4.3.8). Catalysed by glutamate-1-semialdehyde 2,1-aminomutase: QWY21_05490, hemL (QWY21_07785).
(3) 5-Aminolevulinate <=> Porphobilinogen. 2 5-Aminolevulinate <=> Porphobilinogen + 2 H2O (R00036, EC 4.2.1.24). Catalysed by porphobilinogen synthase: hemB (QWY21_07780).
(4) Porphobilinogen <=> Hydroxymethylbilane. 4 Porphobilinogen + H2O <=> Hydroxymethylbilane + 4 Ammonia (R00084, EC 2.5.1.61). Catalysed by hydroxymethylbilane synthase: hemC (QWY21_07770).
(5) Hydroxymethylbilane <=> Uroporphyrinogen III. Hydroxymethylbilane <=> Uroporphyrinogen III + H2O (R03165, EC 4.2.1.75). Catalysed by uroporphyrinogen-III synthase: QWY21_07775.
(6) Uroporphyrinogen III <=> Coproporphyrinogen III. Uroporphyrinogen III <=> Coproporphyrinogen III + 4 CO2 (R03197, EC 4.1.1.37). Catalysed by uroporphyrinogen decarboxylase: hemE (QWY21_05965).
(7) Coproporphyrinogen III <=> Coproporphyrin III. Coproporphyrinogen III + 3 Oxygen <=> Coproporphyrin III + 3 Hydrogen peroxide (R04178, EC 1.3.3.15). Catalysed by protoporphyrinogen/coproporphyrinogen III oxidase: QWY21_01495, hemY (QWY21_05975).
(8) Coproporphyrin III <=> Fe-coproporphyrin III. Fe-coproporphyrin III + 2 H+ <=> Coproporphyrin III + Fe2+ (R11329, EC 4.99.1.9). Catalysed by protoporphyrin/coproporphyrin ferrochelatase: hemH (QWY21_05970).
(9) Fe-coproporphyrin III <=> Heme. Fe-coproporphyrin III + 2 Hydrogen peroxide <=> Heme + 2 CO2 + 4 H2O (R11522, EC 1.3.98.5). Catalysed by hydrogen peroxide-dependent heme synthase: QWY21_15840.

[Deoxyribonucleotide biosynthesis, ADP/GDP/CDP/UDP => dATP/dGTP/dCTP/dUTP (module M00053, complete in this genome)]
(1) ADP <=> dADP. dADP + Thioredoxin disulfide + H2O <=> Thioredoxin + ADP (R02017, EC 1.17.4.1). Catalysed by ribonucleoside-diphosphate reductase alpha chain: QWY21_08575, QWY21_18345; ribonucleoside-diphosphate reductase beta chain: QWY21_18340.
(2) dADP <=> dATP. ATP + dADP <=> ADP + dATP (R01137, EC 2.7.4.6). Catalysed by nucleoside-diphosphate kinase: ndk (QWY21_11895).
(3) New starting compound: GDP <=> dGDP. dGDP + Thioredoxin disulfide + H2O <=> GDP + Thioredoxin (R02019, EC 1.17.4.1). Catalysed by ribonucleoside-diphosphate reductase alpha chain: QWY21_08575, QWY21_18345; ribonucleoside-diphosphate reductase beta chain: QWY21_18340.
(4) dGDP <=> dGTP. ATP + dGDP <=> ADP + dGTP (R01857, EC 2.7.4.6). Catalysed by nucleoside-diphosphate kinase: ndk.
(5) New starting compound: CDP <=> dCDP. dCDP + Thioredoxin disulfide + H2O <=> Thioredoxin + CDP (R02024, EC 1.17.4.1). Catalysed by ribonucleoside-diphosphate reductase alpha chain: QWY21_08575, QWY21_18345; ribonucleoside-diphosphate reductase beta chain: QWY21_18340.
(6) dCDP <=> dCTP. ATP + dCDP <=> ADP + dCTP (R02326, EC 2.7.4.6). Catalysed by nucleoside-diphosphate kinase: ndk.
(7) New starting compound: UDP <=> dUDP. dUDP + Thioredoxin disulfide + H2O <=> Thioredoxin + UDP (R02018, EC 1.17.4.1). Catalysed by ribonucleoside-diphosphate reductase alpha chain: QWY21_08575, QWY21_18345; ribonucleoside-diphosphate reductase beta chain: QWY21_18340.
(8) dUDP <=> dUTP. ATP + dUDP <=> ADP + dUTP (R02331, EC 2.7.4.6). Catalysed by nucleoside-diphosphate kinase: ndk.

[PreQ1 biosynthesis, GTP => 7-Aminomethyl-7-deazaguanine (module M00988, complete in this genome)]
(1) GTP <=> Formamidopyrimidine nucleoside triphosphate. Reaction R00428 (folE), as in step 1 of module M00126.
(2) Formamidopyrimidine nucleoside triphosphate <=> 2,5-Diaminopyrimidine nucleoside triphosphate. Reaction R05046 (folE), as in step 2 of module M00126.
(3) 2,5-Diaminopyrimidine nucleoside triphosphate <=> 2,5-Diamino-6-(5'-triphosphoryl-3',4'-trihydroxy-2'-oxopentyl)-amino-4-oxopyrimidine. Reaction R05048 (folE), as in step 3 of module M00126.
(4) 2,5-Diamino-6-(5'-triphosphoryl-3',4'-trihydroxy-2'-oxopentyl)-amino-4-oxopyrimidine <=> 7,8-Dihydroneopterin 3'-triphosphate. Reaction R04639 (folE), as in step 4 of module M00126.
(5) 7,8-Dihydroneopterin 3'-triphosphate <=> 6-Carboxy-5,6,7,8-tetrahydropterin. 7,8-Dihydroneopterin 3'-triphosphate + H2O <=> 6-Carboxy-5,6,7,8-tetrahydropterin + Acetaldehyde + Triphosphate (R09959, EC 4.1.2.50). Catalysed by 6-pyruvoyltetrahydropterin/6-carboxytetrahydropterin synthase: queD (QWY21_07315).
(6) 6-Carboxy-5,6,7,8-tetrahydropterin <=> 7-Carboxy-7-carbaguanine. 6-Carboxy-5,6,7,8-tetrahydropterin <=> 7-Carboxy-7-carbaguanine + Ammonia (R10002, EC 4.3.99.3). Catalysed by 7-carboxy-7-deazaguanine synthase: queE (QWY21_07310).
(7) 7-Carboxy-7-carbaguanine <=> 7-Cyano-7-carbaguanine. 2 ATP + Ammonia + 7-Carboxy-7-carbaguanine <=> 2 AMP + 2 Diphosphate + 7-Cyano-7-carbaguanine (R09978, EC 6.3.4.20). Catalysed by 7-cyano-7-deazaguanine synthase: queC (QWY21_07320).
(8) 7-Cyano-7-carbaguanine <=> 7-Aminomethyl-7-carbaguanine. 7-Aminomethyl-7-carbaguanine + 2 NADP+ <=> 7-Cyano-7-carbaguanine + 2 NADPH + 2 H+ (R07605, EC 1.7.1.13). Catalysed by 7-cyano-7-deazaguanine reductase: queF (QWY21_01270).

[Shikimate pathway, phosphoenolpyruvate + erythrose-4P => chorismate (module M00022, complete in this genome)]
(1) Phosphoenolpyruvate + D-Erythrose 4-phosphate <=> 2-Dehydro-3-deoxy-D-arabino-heptonate 7-phosphate. Phosphoenolpyruvate + D-Erythrose 4-phosphate + H2O <=> 2-Dehydro-3-deoxy-D-arabino-heptonate 7-phosphate + Orthophosphate (R01826, EC 2.5.1.54). Catalysed by 3-deoxy-7-phosphoheptulonate synthase / chorismate mutase: QWY21_07145.
(2) 2-Dehydro-3-deoxy-D-arabino-heptonate 7-phosphate <=> 3-Dehydroquinate. 2-Dehydro-3-deoxy-D-arabino-heptonate 7-phosphate <=> 3-Dehydroquinate + Orthophosphate (R03083, EC 4.2.3.4). Catalysed by 3-dehydroquinate synthase: aroB (QWY21_11885).
(3) 3-Dehydroquinate <=> 3-Dehydroshikimate. 3-Dehydroquinate <=> 3-Dehydroshikimate + H2O (R03084, EC 4.2.1.10). Catalysed by 3-dehydroquinate dehydratase II: aroQ (QWY21_08580).
(4) 3-Dehydroshikimate <=> Shikimate. Shikimate + NADP+ <=> 3-Dehydroshikimate + NADPH + H+ (R02413, EC 1.1.1.25). Catalysed by shikimate dehydrogenase: aroE (QWY21_08175).
(5) Shikimate <=> Shikimate 3-phosphate. ATP + Shikimate <=> ADP + Shikimate 3-phosphate (R02412, EC 2.7.1.71). Catalysed by shikimate kinase: QWY21_08545.
(6) Shikimate 3-phosphate <=> 5-O-(1-Carboxyvinyl)-3-phosphoshikimate. Phosphoenolpyruvate + Shikimate 3-phosphate <=> Orthophosphate + 5-O-(1-Carboxyvinyl)-3-phosphoshikimate (R03460, EC 2.5.1.19). Catalysed by 3-phosphoshikimate 1-carboxyvinyltransferase: aroA (QWY21_11870).
(7) 5-O-(1-Carboxyvinyl)-3-phosphoshikimate <=> Chorismate. 5-O-(1-Carboxyvinyl)-3-phosphoshikimate <=> Chorismate + Orthophosphate (R01714, EC 4.2.3.5). Catalysed by chorismate synthase: aroC (QWY21_11890).

[Citrate cycle, first carbon oxidation, oxaloacetate => 2-oxoglutarate (module M00010, complete in this genome)]
(1) Oxaloacetate + Acetyl-CoA <=> Citrate. Citrate + CoA <=> Acetyl-CoA + H2O + Oxaloacetate (R00351, EC 2.3.3.1, 2.3.3.5). Catalysed by citrate synthase: QWY21_00930; 2-methylcitrate synthase: citZ (QWY21_07425).
(2) Citrate <=> Isocitrate. Citrate <=> cis-Aconitate + H2O (R01325, EC 4.2.1.3). Catalysed by aconitate hydratase A / 2-methylisocitrate dehydratase: acnA (QWY21_08885). Then: Isocitrate <=> cis-Aconitate + H2O (R01900, EC 4.2.1.3). Catalysed by aconitate hydratase A / 2-methylisocitrate dehydratase: acnA. Alternatively: Citrate <=> Isocitrate (R01324, EC 4.2.1.3). Catalysed by aconitate hydratase A / 2-methylisocitrate dehydratase: acnA.
(3) Isocitrate <=> 2-Oxoglutarate. Isocitrate + NADP+ <=> Oxalosuccinate + NADPH + H+ (R01899, EC 1.1.1.42). Catalysed by isocitrate dehydrogenase: icd (QWY21_07430). Then: Oxalosuccinate <=> 2-Oxoglutarate + CO2 (R00268, EC 1.1.1.42). Catalysed by isocitrate dehydrogenase: icd. Alternatively: Isocitrate + NADP+ <=> 2-Oxoglutarate + CO2 + NADPH + H+ (R00267, EC 1.1.1.42). Catalysed by isocitrate dehydrogenase: icd.

[UDP-MurNAc biosynthesis, Fru-6P => UDP-MurNAc (module M00995, complete in this genome)]
(1) D-Fructose 6-phosphate <=> D-Glucosamine 6-phosphate. L-Glutamine + D-Fructose 6-phosphate <=> L-Glutamate + D-Glucosamine 6-phosphate (R00768, EC 2.6.1.16). Catalysed by glutamine---fructose-6-phosphate transaminase (isomerizing): glmS (QWY21_00980), QWY21_04365.
(2) D-Glucosamine 6-phosphate <=> alpha-D-Glucosamine 1-phosphate. alpha-D-Glucosamine 1-phosphate <=> D-Glucosamine 6-phosphate (R02060, EC 5.4.2.10). Catalysed by phosphoglucosamine mutase: glmM (QWY21_00975).
(3) alpha-D-Glucosamine 1-phosphate <=> N-Acetyl-alpha-D-glucosamine 1-phosphate. Acetyl-CoA + alpha-D-Glucosamine 1-phosphate <=> CoA + N-Acetyl-alpha-D-glucosamine 1-phosphate (R05332, EC 2.3.1.157). Catalysed by bifunctional UDP-N-acetylglucosamine pyrophosphorylase / glucosamine-1-phosphate N-acetyltransferase: glmU (QWY21_00270).
(4) N-Acetyl-alpha-D-glucosamine 1-phosphate <=> UDP-N-acetyl-alpha-D-glucosamine. UTP + N-Acetyl-alpha-D-glucosamine 1-phosphate <=> Diphosphate + UDP-N-acetyl-alpha-D-glucosamine (R00416, EC 2.7.7.23). Catalysed by bifunctional UDP-N-acetylglucosamine pyrophosphorylase / glucosamine-1-phosphate N-acetyltransferase: glmU.
(5) UDP-N-acetyl-alpha-D-glucosamine <=> UDP-N-acetyl-3-(1-carboxyvinyl)-D-glucosamine. Phosphoenolpyruvate + UDP-N-acetyl-alpha-D-glucosamine <=> UDP-N-acetyl-3-(1-carboxyvinyl)-D-glucosamine + Orthophosphate (R00660, EC 2.5.1.7). Catalysed by UDP-N-acetylglucosamine 1-carboxyvinyltransferase: murA (QWY21_15520), QWY21_15650.
(6) UDP-N-acetyl-3-(1-carboxyvinyl)-D-glucosamine <=> UDP-N-acetylmuramate. UDP-N-acetylmuramate + NAD+ <=> UDP-N-acetyl-3-(1-carboxyvinyl)-D-glucosamine + NADH + H+ (R03191, EC 1.3.1.98). Catalysed by UDP-N-acetylmuramate dehydrogenase: murB (QWY21_02510). Alternatively: UDP-N-acetylmuramate + NADP+ <=> UDP-N-acetyl-3-(1-carboxyvinyl)-D-glucosamine + NADPH + H+ (R03192, EC 1.3.1.98). Catalysed by UDP-N-acetylmuramate dehydrogenase: murB.

[Citrate cycle, second carbon oxidation, 2-oxoglutarate => oxaloacetate (module M00011, complete in this genome)]
(1) 2-Oxoglutarate + Enzyme N6-(lipoyl)lysine => [Dihydrolipoyllysine-residue succinyltransferase] S-succinyldihydrolipoyllysine. 2-Oxoglutarate + Thiamin diphosphate <=> 3-Carboxy-1-hydroxypropyl-ThPP + CO2 (R00621, EC 1.2.4.2). Catalysed by 2-oxoglutarate dehydrogenase E1 component: QWY21_11440. Then: 3-Carboxy-1-hydroxypropyl-ThPP + Enzyme N6-(lipoyl)lysine <=> [Dihydrolipoyllysine-residue succinyltransferase] S-succinyldihydrolipoyllysine + Thiamin diphosphate (R03316, EC 1.2.4.2). Catalysed by 2-oxoglutarate dehydrogenase E1 component: QWY21_11440. Alternatively: 2-Oxoglutarate + Enzyme N6-(lipoyl)lysine <=> [Dihydrolipoyllysine-residue succinyltransferase] S-succinyldihydrolipoyllysine + CO2 (R01700, EC 1.2.4.2). Catalysed by 2-oxoglutarate dehydrogenase E1 component: QWY21_11440.
(2) [Dihydrolipoyllysine-residue succinyltransferase] S-succinyldihydrolipoyllysine => Succinyl-CoA + Enzyme N6-(dihydrolipoyl)lysine. Succinyl-CoA + Enzyme N6-(dihydrolipoyl)lysine <=> CoA + [Dihydrolipoyllysine-residue succinyltransferase] S-succinyldihydrolipoyllysine (R02570, EC 2.3.1.61). Catalysed by 2-oxoglutarate dehydrogenase E2 component (dihydrolipoamide succinyltransferase): odhB (QWY21_11435).
(3) Enzyme N6-(dihydrolipoyl)lysine <=> Enzyme N6-(lipoyl)lysine. Enzyme N6-(dihydrolipoyl)lysine + NAD+ <=> Enzyme N6-(lipoyl)lysine + NADH + H+ (R07618, EC 1.8.1.4). Catalysed by dihydrolipoyl dehydrogenase: lpdA (QWY21_08690), lpdA (QWY21_12155), lpdA (QWY21_13350).
(4) Succinyl-CoA <=> Succinate. ATP + Succinate + CoA <=> ADP + Orthophosphate + Succinyl-CoA (R00405, EC 6.2.1.5). Catalysed by succinyl-CoA synthetase alpha subunit: sucD (QWY21_12715); succinyl-CoA synthetase beta subunit: sucC (QWY21_12720). Alternatively: Succinyl-CoA + Acetate <=> Acetyl-CoA + Succinate (R10343, EC 2.8.3.18). Catalysed by succinyl-CoA:acetate CoA-transferase: QWY21_17125, QWY21_17135.
(5) Succinate <=> Fumarate. Quinone + Succinate <=> Hydroquinone + Fumarate (R02164, EC 1.3.5.1). Catalysed by succinate dehydrogenase flavoprotein subunit: sdhA (QWY21_07670); succinate dehydrogenase iron-sulfur subunit: sdhB (QWY21_07675).
(6) Fumarate <=> (S)-Malate. (S)-Malate <=> Fumarate + H2O (R01082, EC 4.2.1.2). Catalysed by fumarate hydratase, class II: fumC (QWY21_02160).
(7) (S)-Malate <=> Oxaloacetate. (S)-Malate + Quinone <=> Oxaloacetate + Hydroquinone (R00361, EC 1.1.5.4). Catalysed by malate dehydrogenase (quinone): QWY21_19240.

[Threonine biosynthesis, aspartate => homoserine => threonine (module M00018, complete in this genome)]
(1) L-Aspartate <=> 4-Phospho-L-aspartate. Reaction R00480 (QWY21_07655, QWY21_14135), as in step 1 of module M00525.
(2) 4-Phospho-L-aspartate <=> L-Aspartate 4-semialdehyde. Reaction R02291 (QWY21_12565), as in step 2 of module M00525.
(3) L-Aspartate 4-semialdehyde <=> L-Homoserine. L-Homoserine + NAD+ <=> L-Aspartate 4-semialdehyde + NADH + H+ (R01773, EC 1.1.1.3). Catalysed by homoserine dehydrogenase: QWY21_14130. Alternatively: L-Homoserine + NADP+ <=> L-Aspartate 4-semialdehyde + NADPH + H+ (R01775, EC 1.1.1.3). Catalysed by homoserine dehydrogenase: QWY21_14130.
(4) L-Homoserine <=> O-Phospho-L-homoserine. ATP + L-Homoserine <=> ADP + O-Phospho-L-homoserine (R01771, EC 2.7.1.39). Catalysed by homoserine kinase: thrB (QWY21_14120).
(5) O-Phospho-L-homoserine <=> L-Threonine. O-Phospho-L-homoserine + H2O <=> L-Threonine + Orthophosphate (R01466, EC 4.2.3.1). Catalysed by threonine synthase: QWY21_03640, thrC (QWY21_14125), QWY21_14895.

[Guanine ribonucleotide biosynthesis, IMP => GDP,GTP (module M00050, complete in this genome)]
(1) IMP <=> Xanthosine 5'-phosphate. IMP + NAD+ + H2O <=> Xanthosine 5'-phosphate + NADH + H+ (R01130, EC 1.1.1.205). Catalysed by IMP dehydrogenase: guaB (QWY21_00060).
(2) Xanthosine 5'-phosphate <=> GMP. ATP + Xanthosine 5'-phosphate + Ammonia <=> AMP + Diphosphate + GMP (R01230, EC 6.3.5.2). Catalysed by GMP synthase (glutamine-hydrolysing): guaA (QWY21_05080). Alternatively: ATP + Xanthosine 5'-phosphate + L-Glutamine + H2O <=> AMP + Diphosphate + GMP + L-Glutamate (R01231, EC 6.3.5.2). Catalysed by GMP synthase (glutamine-hydrolysing): guaA.
(3) GMP <=> GDP. ATP + GMP <=> ADP + GDP (R00332, EC 2.7.4.8). Catalysed by guanylate kinase: gmk (QWY21_12900).
(4) GDP <=> GTP. ATP + GDP <=> ADP + GTP (R00330, EC 2.7.4.6). Catalysed by nucleoside-diphosphate kinase: ndk.

[Pyrimidine ribonucleotide biosynthesis, UMP => UDP/UTP,CDP/CTP (module M00052, complete in this genome)]
(1) UMP <=> UDP. ATP + UMP <=> ADP + UDP (R00158, EC 2.7.4.22). Catalysed by uridylate kinase: pyrH (QWY21_12665).
